One subsystem of B_producta (DriesClose/Validation-PaRMMoSaHN), a genome-scale metabolic model of an organism or community that the file does not name: 4 reactions and 1 gene.

- NAD + 3beta-Hydroxy-4beta-methyl-5alpha-cholest-7-ene-4alpha-carboxylate → CO2 + NADH + 4alpha-Methyl-5alpha-cholest-7-en-3-one in the cytosol. 3beta-hydroxy-4beta-methyl-5alpha-cholest-7-ene-4alpha-carboxylate:NAD+ 3-oxidoreductase (decarboxylating) (EC 1.1.1.170), encoded by OCPOBL_06040.
- NADP + 3beta-Hydroxy-4beta-methyl-5alpha-cholest-7-ene-4alpha-carboxylate → CO2 + NADPH + 4alpha-Methyl-5alpha-cholest-7-en-3-one in the cytosol. 3beta-hydroxy-4beta-methyl-5alpha-cholest-7-ene-4alpha-carboxylate:NADP+ 3-oxidoreductase (decarboxylating) (EC 1.1.1.170), encoded by OCPOBL_06040.
- 3 H+ + 3 O2 + 3 NADPH + Methostenol → 4 H2O + CO2 + 3 NADP + Lathosterol in the cytosol. rxn06655 (EC 1.1.1.170), encoded by OCPOBL_06040.
- NADP + 4alpha-Methylzymosterol-4-carboxylate → CO2 + NADPH + 3-Keto-4-methylzymosterol in the cytosol. rxn07325 (EC 1.1.1.170), encoded by OCPOBL_06040.

Subsystem: zymosterol biosynthesis